Oxidative phosphorylation - Bacillus cereus E33L
KEGG pathway bcz00190
Organism: Bacillus cereus E33L (Prokaryotes > Bacteria > Bacilli > Bacillus)
Genes are placed on KEGG's reference pathway by orthology. The organism may not use every step.
Class: Metabolism > Energy metabolism

## Reactions
  Ubiquinone + NADH + H+ => Ubiquinol + NAD+. Ubiquinone + NADH + H+ + 4 H+ <=> Ubiquinol + NAD+ + 4 H+ (R11945, EC 7.1.1.2). Catalysed by NADH-quinone oxidoreductase subunit A: nuoA (BCE33L5000); NADH-quinone oxidoreductase subunit B: nuoB (BCE33L4999); NADH-quinone oxidoreductase subunit C: nuoC (BCE33L4998).

## Modules complete in this genome
  Cytochrome bc1 complex respiratory unit (M00151)
  Cytochrome c oxidase, prokaryotes (M00155)
  Cytochrome aa3-600 menaquinol oxidase (M00416)
  F-type ATPase, prokaryotes and chloroplasts (M00157)
